1287066.3 (emmamglass/Bacterial_Pathogens_GENRE_Database): Propanoate metabolism
Organism: Enterococcus faecalis DENG1
8 reactions and 12 genes.
The model file names no subsystems; reactions are grouped by the subsystem or pathway that their identifiers have in BiGG, VMH, KEGG or MetaCyc, so a group may be only a fragment of its pathway.
Gene identifiers with a prefix, such as efa:EF0255, appear to be sequence matches in KEGG and can belong to other species.

reaction | equation | compartment | EC | gene rule | PMID
rxn00741_c: 2-Hydroxybutyrate:NAD+ oxidoreductase | 2-Hydroxybutyrate + NAD <=> NADH + H+ + 2-Oxobutyrate | cytosol | 1.1.1.27 | efa:EF0255 or efa:EF0641 | -
rxn35425_c: 2-Oxobutanoate formate lyase | 2-Oxobutyrate + CoA <=> Propionyl-CoA + Formate | cytosol | 2.3.1.-, 2.3.1.54 | efa:EF1613 | -
rxn35424_c: Propionyladenylate:Coa Propionyltransferase | CoA + Propionyladenylate <=> AMP + H+ + Propionyl-CoA | cytosol | 6.2.1.1, 6.2.1.17 | llm:llmg_0627 or msv:Mesil_1587 | -
rxn28107_c: PTAALT-RXN | Phosphate + Propionyl-CoA <=> CoA + Propionyl phosphate | cytosol | 2.3.1.-, 2.3.1.222, 2.3.1.8 | efn:DENG_01791 or efa:EF0949 or rtg:NCTC13098_06494 | -
rxn28091_c: ATP:propanoate phosphotransferase | Propionate + ATP <=> Propionyl phosphate + ADP | cytosol | 2.7.2.1, 2.7.2.15 | achr:C2U31_11105 or efa:EF1983 | -
rxn35418_c: ATP:propanoate adenyltransferase | ATP + Propionate => Propionyladenylate + PPi | cytosol | 6.2.1.1, 6.2.1.17 | llm:llmg_0627 or msv:Mesil_1587 | -
rxn01710_c: Propane-1,3-diol:NAD+ 1-oxidoreductase | Propanal + NADH + H+ <=> Optal + NAD | cytosol | 1.1.1.1, 1.1.1.202 | efs:EFS1_1393 | -
rxn00748_c: Glycerone-Phosphate Phosphate-Lyase (Methylglyoxal-Forming) | Glycerone-phosphate => Phosphate + 2-Oxopropanal | cytosol | 4.2.3.3 | efa:EF0939 | -

Genes: efa:EF1613, efa:EF0255, efa:EF0641, achr:C2U31_11105, efa:EF1983, llm:llmg_0627, msv:Mesil_1587, efn:DENG_01791, efa:EF0949, rtg:NCTC13098_06494, efs:EFS1_1393, efa:EF0939